created_PA14_for_model_polisher (Linelili/Creation_Pipeline): Purine metabolism
Organism: Pseudomonas aeruginosa UCBPP-PA14
62 reactions and 45 genes.

reaction | equation | compartment | EC | gene rule | PMID
Nucleoside triphosphate tripolyhydrolase | H2O + GTP <-> H+ + Guanosine + Triphosphate | cytosol | 3.1.3.5 | PA14_49840 or PA14_24730 | -
dGTPase | H2O + dGTP <-> H+ + Deoxyguanosine + Triphosphate | cytosol | 3.1.5.1 | PA14_49840 or PA14_24730 | -
ribonucleoside-diphosphate reductase (ADP) | ADP + trdrd -> H2O + dADP + trdox | cytosol | 1.17.4.1 | PA14_49460 and PA14_49470 | -
deoxyadenylate kinase | ATP + dAMP <-> ADP + dADP | cytosol | 2.7.4.11, 2.7.4.3 | PA14_16700 | -
nucleoside-diphosphate kinase (ATP:dADP) | ATP + dADP <-> ADP + dATP | cytosol | 2.7.4.6 | PA14_14820 | -
ribonucleoside-diphosphate reductase (GDP) | GDP + trdrd -> H2O + dGDP + trdox | cytosol | 1.17.4.1 | PA14_49460 and PA14_49470 | -
nucleoside-diphosphate kinase (ATP:dGDP) | ATP + dGDP <-> ADP + dGTP | cytosol | 2.7.4.6 | PA14_14820 | -
deoxyguanylate kinase (dGMP:ATP) | ATP + dGMP <-> ADP + dGDP | cytosol | 2.7.4.12, 2.7.4.8 | PA14_70440 | -
guanine deaminase | H2O + H+ + Guanine -> NH3 + XAN | cytosol | 3.5.4.3 | PA14_44770 or PA14_01660 | -
xanthine dehydrogenase | H2O + NAD + HYXN <-> NADH + H+ + XAN | cytosol | 1.17.1.4, 1.1.1.204 | PA14_44740 and PA14_44710 and PA14_44760 | -
xanthine dehydrogenase | H2O + NAD + XAN -> NADH + H+ + Urate | cytosol | 1.17.1.4, 1.1.1.204 | PA14_44740 and PA14_44710 and PA14_44760 | -
uricase | 2 H2O + O2 + Urate -> CO2 + H2O2 + Allantoin | cytosol | 1.7.3.3 | PA14_34050 | -
allantoinase | H2O + Allantoin <-> H+ + Allantoate | cytosol | 3.5.2.5 | - | -
allantoicase | H2O + Allantoate <-> Urea + Ureidoglycolate | cytosol | 3.5.3.4 | PA14_44850 | -
Ureidoglycolate hydrolase | H2O + 2 H+ + Ureidoglycolate -> CO2 + 2 NH3 + Glyoxalate | cytosol | 3.5.3.19 | PA14_44860 | -
H+/K+-exchanging ATPase | H2O [cytosol] + ATP [cytosol] + H+ [cytosol] + K+ [extracellular space] <-> ADP [cytosol] + Phosphate [cytosol] + 2 H+ [extracellular space] + K+ [cytosol] | several | - | PA14_43380 or PA14_43370 or PA14_43400 | -
adenylate cyclase | ATP -> PPi + cAMP | cytosol | 4.6.1.1 | PA14_36345 or PA14_69610 or PA14_22620 | -
Ap4A hydrolase, reversible | H2O + AppppA -> 2 ADP | cytosol | 3.6.1.41 | PA14_07700 | -
GTP diphosphokinase | ATP + GTP <-> AMP + Guanosine 5'-triphosphate,3'-diphosphate | cytosol | 2.7.6.5 | PA14_52180 | -
ribonucleoside-triphosphate reductase (ATP) | ATP + trdrd -> H2O + dATP + trdox | cytosol | 1.17.4.2 | PA14_39690 | -
ribonucleoside-triphosphate reductase (CTP) | CTP + trdrd -> H2O + dCTP + trdox | cytosol | 1.17.4.2 | PA14_39690 | -
ribonucleoside-triphosphate reductase (GTP) | GTP + trdrd -> H2O + dGTP + trdox | cytosol | 1.17.4.2 | PA14_39690 | -
ribonucleoside-triphosphate reductase (UTP) | UTP + trdrd -> H2O + dUTP + trdox | cytosol | 1.17.4.2 | PA14_39690 | -
5'-nucleotidase (AMP) | H2O + AMP -> Phosphate + H+ + Adenosine | cytosol | 3.1.3.5 | PA14_17450 | -
purine nucleosidase (adenosine) | H2O + Adenosine <-> D-Ribose + Adenine | cytosol | 3.2.2.1, 3.2.2.7, 3.2.2.8 | PA14_01760 | -
purine nucleosidase (inosine) | H2O + Inosine <-> D-Ribose + HYXN | cytosol | 3.2.2.1, 3.2.2.2, 3.2.2.8 | PA14_01760 | -
hypoxanthine phosphoribosyltransferase (Hypoxanthine) | PRPP + HYXN -> PPi + IMP | cytosol | 2.4.2.8 | PA14_61460 | -
IMP dehydrogenase | H2O + NAD + IMP <-> NADH + H+ + XMP | cytosol | 1.1.1.205 | PA14_15310 | -
5'-nucleotidase (XMP) | H2O + XMP -> Phosphate + H+ + Xanthosine | cytosol | 3.1.3.5 | PA14_17450 | -
GMP synthase (glutamine-hydrolysing) | H2O + ATP + L-Glutamine + XMP -> PPi + AMP + L-Glutamate + H+ + GMP | cytosol | 6.3.5.2 | PA14_15340 | -
5'-nucleotidase (GMP) | H2O + GMP -> Phosphate + H+ + Guanosine | cytosol | 3.1.3.5 | PA14_17450 | -
guanylate kinase (GMP:ATP) | ATP + GMP <-> ADP + GDP | cytosol | 2.7.4.8 | PA14_70440 | -
5'-nucleotidase (IMP) | H2O + IMP -> Phosphate + H+ + Inosine | cytosol | 3.1.3.5 | PA14_17450 | -
IMP cyclohydrolase | H2O + IMP <-> FAICAR | cytosol | 3.5.4.10 | PA14_64200 | -
phosphoribosylaminoimidazolecarboxamide formyltransferase | 10-Formyltetrahydrofolate + AICAR <-> Tetrahydrofolate + FAICAR | cytosol | 2.1.2.3 | PA14_64200 | -
adenylosuccinate synthetase | GTP + L-Aspartate + IMP -> Phosphate + GDP + 2 H+ + Adenylosuccinate | cytosol | 6.3.4.4 | PA14_65230 | -
adenylsuccinate lyase | Adenylosuccinate <-> AMP + Fumarate | cytosol | 4.3.2.2 | PA14_30110 | -
adenylosuccinate lyase | SAICAR <-> Fumarate + AICAR | cytosol | 4.3.2.2 | PA14_30110 | -
adenine deaminase | H2O + H+ + Adenine -> NH3 + HYXN | cytosol | 3.5.4.2 | PA14_01830 | -
adenine phosphoribosyltransferase | PRPP + Adenine -> PPi + AMP | cytosol | 2.4.2.7, 2.4.2.8 | PA14_44500 | -
AMP nucleosidase | H2O + AMP <-> ribose-5-phosphate + Adenine | cytosol | 3.2.2.4 | PA14_12490 | -
Adenosine deaminase | H2O + H+ + Adenosine -> NH3 + Inosine | cytosol | 3.5.4.4 | PA14_01830 | -
adenosine kinase | ATP + Adenosine <-> ADP + AMP | cytosol | 2.7.1.20, 2.7.1.74 | PA14_39280 | -
5'-nucleotidase (dAMP) | H2O + dAMP -> Phosphate + H+ + Deoxyadenosine | cytosol | 3.1.3.5 | PA14_17450 | -
Deoxyadenosine deaminase | H2O + H+ + Deoxyadenosine -> NH3 + Deoxyinosine | cytosol | 3.5.4.4 | PA14_01830 | -
5'-nucleotidase (dGMP) | H2O + dGMP -> Phosphate + H+ + Deoxyguanosine | cytosol | 3.1.3.5 | PA14_17450 | -
adentylate kinase (ITP) | AMP + ITP <-> ADP + IDP | cytosol | 2.7.4.3 | PA14_16700 | -
adenylate kinase | ATP + AMP <-> 2 ADP | cytosol | 2.7.4.3 | PA14_16700 | -
guanylate kinase (aMP:gTP) | AMP + GTP <-> ADP + GDP | cytosol | 2.7.4.10, 2.7.4.4 | PA14_16700 | -
nucleoside-diphosphate kinase (ATP:GDP) | ATP + GDP <-> ADP + GTP | cytosol | 2.7.4.6 | PA14_14820 | -
guanine phosphoribosyltransferase | PRPP + Guanine -> PPi + GMP | cytosol | 2.4.2.7, 2.4.2.8, 2.4.2.22 | PA14_61460 | -
phosphoribosylglycinamide synthase | ATP + Glycine + 5-Phosphoribosylamine -> ADP + Phosphate + H+ + GAR | cytosol | 6.3.4.13 | PA14_64220 | -
phosphoribosylglycinamide formyltransferase, irreversible | 10-Formyltetrahydrofolate + GAR -> H+ + Tetrahydrofolate + N-Formyl-GAR | cytosol | 2.1.2.2 | PA14_52050 or PA14_15890 | -
phosphoribosylformylglycinamidine synthase | H2O + ATP + L-Glutamine + N-Formyl-GAR -> ADP + Phosphate + L-Glutamate + H+ + 5'-Phosphoribosylformylglycinamidine | cytosol | 6.3.5.3 | PA14_15740 | -
phosphoribosylaminoimidazole synthetase | ATP + 5'-Phosphoribosylformylglycinamidine <-> ADP + Phosphate + H+ + AIR | cytosol | 6.3.3.1 | PA14_52040 | -
NCAIR synthetase and NCAIR mutase | ATP + H2CO3 + AIR <-> ADP + Phosphate + H+ + 5'-Phosphoribosyl-4-carboxy-5-aminoimidazole | cytosol | - | PA14_71600 and PA14_71620 | -
phosphoribosylaminoimidazole carboxylase | H+ + 5'-Phosphoribosyl-4-carboxy-5-aminoimidazole -> CO2 + AIR | cytosol | 4.1.1.21 | PA14_71600 or PA14_71620 | -
phosphoribosylaminoimidazole carboxylase (ATP-dependent) | H2O + ATP + CO2 + AIR -> ADP + Phosphate + 2 H+ + 5'-Phosphoribosyl-4-carboxy-5-aminoimidazole | cytosol | - | PA14_71600 | -
phosphoribosylaminoimidazolesuccinocarboxamide synthase | ATP + L-Aspartate + 5'-Phosphoribosyl-4-carboxy-5-aminoimidazole -> ADP + Phosphate + 2 H+ + SAICAR | cytosol | 6.3.2.6 | PA14_51240 | -
Phosphoribosylglycinamide formyltransferase 2 | ATP + Formate + GAR -> ADP + Phosphate + H+ + N-Formyl-GAR | cytosol | 2.1.2.- | PA14_15890 | -
guanosine-3',5'-bis(diphosphate) 3'-pyrophosphohydrolase | H2O + Guanosine 3',5'-bis(diphosphate) -> PPi + GDP | cytosol | 3.1.7.2 | PA14_70470 | -
phosphoribosylaminoimidazole carboxylase (mutase rxn) | H+ + 5-phosphoribosyl-5-carboxyaminoimidazole -> 5'-Phosphoribosyl-4-carboxy-5-aminoimidazole | cytosol | 5.4.99.18 | PA14_71620 | -

Genes: PA14_44740, PA14_44710, PA14_44760, PA14_15310, PA14_52050, PA14_15890, PA14_49840, PA14_24730, PA14_49460, PA14_49470, PA14_44770, PA14_01660, PA14_43380, PA14_43370, PA14_43400, PA14_36345, PA14_69610, PA14_22620, PA14_71600, PA14_71620, PA14_01760, PA14_01830, PA14_07700, PA14_52180, PA14_52040, PA14_51240, PA14_44860, PA14_44850, PA14_44500, PA14_39690, PA14_39280, PA14_34050, PA14_30110, PA14_17450, PA14_16700, PA14_15740, PA14_15340, PA14_14820, PA14_12490, PA14_61460, PA14_64200, PA14_64220, PA14_65230, PA14_70440, PA14_70470